Path2Models BMID000000141937: Pentose and glucuronate interconversions
Organism: Campylobacter curvus (strain 525.92)
4 reactions and 5 genes.
The model assigns no subsystems; reactions are grouped by the KEGG pathway of their KEGG reaction, so a group may be only a fragment of its pathway. Arrows are two-way because the pipeline did not curate directions.

- H(+) + diphosphate(3-) + UDP-D-glucose(2-) <=> H(+) + UTP (3-) + alpha-D-glucose 1-phosphate(2-) in the intracellular. UTP:alpha-D-glucose-1-phosphate uridylyltransferase (EC 2.7.7.9), encoded by CCV52592_2201 or MetaCyc_GJ9P_1546_MONOMER. KEGG R00289.
- H2O + UDP-D-glucose(2-) + 2 NAD(+) <=> 3 H(+) + 2 NADH(2-) + UDP-alpha-D-glucuronate(3-) in the intracellular. UDP-glucose:NAD+ 6-oxidoreductase (EC 1.1.1.22), encoded by CCV52592_1223 or MetaCyc_GJ9P_432_MONOMER. KEGG R00286.
- H2O + 2-dehydro-3-deoxy-D-gluconate <=> D-mannonate in the intracellular. D-mannonate hydro-lyase (EC 4.2.1.8), encoded by MetaCyc_GJ9P_285_MONOMER. KEGG R05606.
- D-xylulose 5-phosphate(2-) <=> D-ribulose 5-phosphate(2-) in the intracellular. D-Ribulose-5-phosphate 3-epimerase (EC 5.1.3.1), no gene assigned. KEGG R01529.